ecModel_batch (SysBioChalmers/EnzymeConstrained_humanModels): Reactions with no subsystem (part 4 of 5)
Organism: Homo sapiens
1888 reactions and 1888 genes.

- 82.36 prot_pool => prot_Q5XG87 in the extracellular. draw_prot_Q5XG87, encoded by TENT4A.
- 148.514 prot_pool => prot_Q5XPI4 in the extracellular. draw_prot_Q5XPI4, encoded by RNF123.
- 33.9913 prot_pool => prot_Q63HM1 in the extracellular. draw_prot_Q63HM1, encoded by AFMID.
- 152.58 prot_pool => prot_Q63HR2 in the extracellular. draw_prot_Q63HR2, encoded by TNS2.
- 57.2188 prot_pool => prot_Q643R3 in the extracellular. draw_prot_Q643R3, encoded by LPCAT4.
- 40.7128 prot_pool => prot_Q67FW5 in the extracellular. draw_prot_Q67FW5, encoded by QTGAL.
- 73.2928 prot_pool => prot_Q68CP4 in the extracellular. draw_prot_Q68CP4, encoded by HGSNAT.
- 41.9349 prot_pool => prot_Q68CQ7 in the extracellular. draw_prot_Q68CQ7, encoded by GLT8D1.
- 172.458 prot_pool => prot_Q6DT37 in the extracellular. draw_prot_Q6DT37, encoded by CDC42BPG.
- 79.2842 prot_pool => prot_Q6IA69 in the extracellular. draw_prot_Q6IA69, encoded by NADSYN1.
- 35.8916 prot_pool => prot_Q6IPT4 in the extracellular. draw_prot_Q6IPT4, encoded by CYB5R5.
- 118.833 prot_pool => prot_Q6JQN1 in the extracellular. draw_prot_Q6JQN1, encoded by ACAD10.
- 114.974 prot_pool => prot_Q6L9W6 in the extracellular. draw_prot_Q6L9W6, encoded by B4GALNT3.
- 43.4818 prot_pool => prot_Q6NVY1 in the extracellular. draw_prot_Q6NVY1, encoded by HIBCH.
- 196.435 prot_pool => prot_Q6P0Q8 in the extracellular. draw_prot_Q6P0Q8, encoded by MAST2.
- 56.0343 prot_pool => prot_Q6P1A2 in the extracellular. draw_prot_Q6P1A2, encoded by LPCAT3.
- 72.0636 prot_pool => prot_Q6P1M0 in the extracellular. draw_prot_Q6P1M0, encoded by SLC27A4.
- 56.0938 prot_pool => prot_Q6P4F1 in the extracellular. draw_prot_Q6P4F1, encoded by POFUT3.
- 99.42 prot_pool => prot_Q6P5Z2 in the extracellular. draw_prot_Q6P5Z2, encoded by PKN3.
- 69.56 prot_pool => prot_Q6P9A2 in the extracellular. draw_prot_Q6P9A2, encoded by GALNT18.
- 71.1076 prot_pool => prot_Q6PCB7 in the extracellular. draw_prot_Q6PCB7, encoded by SLC27A1.
- 159.52 prot_pool => prot_Q6PFW1 in the extracellular. draw_prot_Q6PFW1, encoded by PPIP5K1.
- 53.4442 prot_pool => prot_Q6PHR2 in the extracellular. draw_prot_Q6PHR2, encoded by ULK3.
- 31.5571 prot_pool => prot_Q6PII5 in the extracellular. draw_prot_Q6PII5, encoded by HAGHL.
- 56.0272 prot_pool => prot_Q6PIY7 in the extracellular. draw_prot_Q6PIY7, encoded by TENT2.
- 24.5854 prot_pool => prot_Q6PKH6 in the extracellular. draw_prot_Q6PKH6, encoded by DHRS4L2.
- 25.9594 prot_pool => prot_Q6PRD7 in the extracellular. draw_prot_Q6PRD7, encoded by CEMP1.
- 37.454 prot_pool => prot_Q6SA08 in the extracellular. draw_prot_Q6SA08, encoded by TSSK4.
- 76.0368 prot_pool => prot_Q6T4P5 in the extracellular. draw_prot_Q6T4P5, encoded by PLPPR3.
- 105.789 prot_pool => prot_Q6UB35 in the extracellular. draw_prot_Q6UB35, encoded by MTHFD1L.
- 69.6518 prot_pool => prot_Q6UVY6 in the extracellular. draw_prot_Q6UVY6, encoded by MOXD1.
- 48.9197 prot_pool => prot_Q6UWP7 in the extracellular. draw_prot_Q6UWP7, encoded by LCLAT1.
- 74.1574 prot_pool => prot_Q6UWU2 in the extracellular. draw_prot_Q6UWU2, encoded by GLB1L.
- 43.7511 prot_pool => prot_Q6UX72 in the extracellular. draw_prot_Q6UX72, encoded by B3GNT9.
- 30.1756 prot_pool => prot_Q6UX98 in the extracellular. draw_prot_Q6UX98, encoded by ZDHHC24.
- 57.3587 prot_pool => prot_Q6VVX0 in the extracellular. draw_prot_Q6VVX0, encoded by CYP2R1.
- 61.1112 prot_pool => prot_Q6XPS3 in the extracellular. draw_prot_Q6XPS3, encoded by TPTE2.
- 57.578 prot_pool => prot_Q6XQN6 in the extracellular. draw_prot_Q6XQN6, encoded by NAPRT.
- 105.205 prot_pool => prot_Q6XUX3 in the extracellular. draw_prot_Q6XUX3, encoded by DSTYK.
- 28.3681 prot_pool => prot_Q6Y1H2 in the extracellular. draw_prot_Q6Y1H2, encoded by HACD2.
- 56.5633 prot_pool => prot_Q6Y288 in the extracellular. draw_prot_Q6Y288, encoded by B3GLCT.
- 10.5288 prot_pool => prot_Q6YFQ2 in the extracellular. draw_prot_Q6YFQ2, encoded by COX6B2.
- 51.3998 prot_pool => prot_Q6YP21 in the extracellular. draw_prot_Q6YP21, encoded by KYAT3.
- 42.7479 prot_pool => prot_Q6ZMB0 in the extracellular. draw_prot_Q6ZMB0, encoded by B3GNT6.
- 44.8894 prot_pool => prot_Q6ZMG9 in the extracellular. draw_prot_Q6ZMG9, encoded by CERS6.
- 18.1617 prot_pool => prot_Q6ZNR0 in the extracellular. draw_prot_Q6ZNR0, encoded by TMEM91.
- 59.1555 prot_pool => prot_Q6ZS86 in the extracellular. draw_prot_Q6ZS86, encoded by GK5.
- 146.75 prot_pool => prot_Q6ZVD8 in the extracellular. draw_prot_Q6ZVD8, encoded by PHLPP2.
- 60.7236 prot_pool => prot_Q6ZWL3 in the extracellular. draw_prot_Q6ZWL3, encoded by CYP4V2.
- 59.5261 prot_pool => prot_Q6ZWT7 in the extracellular. draw_prot_Q6ZWT7, encoded by MBOAT2.
- 87.2826 prot_pool => prot_Q709F0 in the extracellular. draw_prot_Q709F0, encoded by ACAD11.
- 105.382 prot_pool => prot_Q75T13 in the extracellular. draw_prot_Q75T13, encoded by PGAP1.
- 158.215 prot_pool => prot_Q76I76 in the extracellular. draw_prot_Q76I76, encoded by SSH2.
- 116.513 prot_pool => prot_Q76KP1 in the extracellular. draw_prot_Q76KP1, encoded by B4GALNT4.
- 87.9101 prot_pool => prot_Q7KZI7 in the extracellular. draw_prot_Q7KZI7, encoded by MARK2.
- 59.4731 prot_pool => prot_Q7L1T6 in the extracellular. draw_prot_Q7L1T6, encoded by CYB5R4.
- 32.0542 prot_pool => prot_Q7L266 in the extracellular. draw_prot_Q7L266, encoded by ASRGL1.
- 60.2073 prot_pool => prot_Q7L5N7 in the extracellular. draw_prot_Q7L5N7, encoded by LPCAT2.
- 116.069 prot_pool => prot_Q7L7X3 in the extracellular. draw_prot_Q7L7X3, encoded by TAOK1.
- 64.9256 prot_pool => prot_Q7LFX5 in the extracellular. draw_prot_Q7LFX5, encoded by CHST15.
- 40.736 prot_pool => prot_Q7LG56 in the extracellular. draw_prot_Q7LG56, encoded by RRM2B.
- 41.8808 prot_pool => prot_Q7LGA3 in the extracellular. draw_prot_Q7LGA3, encoded by HS2ST1.
- 54.7056 prot_pool => prot_Q7LGC8 in the extracellular. draw_prot_Q7LGC8, encoded by CHST3.
- 125.429 prot_pool => prot_Q7Z2Z2 in the extracellular. draw_prot_Q7Z2Z2, encoded by EFL1.
- 55.4347 prot_pool => prot_Q7Z3B4 in the extracellular. draw_prot_Q7Z3B4, encoded by NUP54.
- 61.9867 prot_pool => prot_Q7Z449 in the extracellular. draw_prot_Q7Z449, encoded by CYP2U1.
- 8.12864 prot_pool => prot_Q7Z4L0 in the extracellular. draw_prot_Q7Z4L0, encoded by COX8C.
- 61.1258 prot_pool => prot_Q7Z4N8 in the extracellular. draw_prot_Q7Z4N8, encoded by P4HA3.
- 25.9128 prot_pool => prot_Q7Z4W1 in the extracellular. draw_prot_Q7Z4W1, encoded by DCXR.
- 34.2882 prot_pool => prot_Q7Z5J1 in the extracellular. draw_prot_Q7Z5J1, encoded by HSD11B1L.
- 75.3883 prot_pool => prot_Q86SF2 in the extracellular. draw_prot_Q86SF2, encoded by GALNT7.
- 74.8058 prot_pool => prot_Q86SG6 in the extracellular. draw_prot_Q86SG6, encoded by NEK8.
- 37.6101 prot_pool => prot_Q86SK9 in the extracellular. draw_prot_Q86SK9, encoded by SCD5.
- 38.6572 prot_pool => prot_Q86SQ9 in the extracellular. draw_prot_Q86SQ9, encoded by DHDDS.
- 68.9913 prot_pool => prot_Q86SR1 in the extracellular. draw_prot_Q86SR1, encoded by GALNT10.
- 29.4695 prot_pool => prot_Q86T03 in the extracellular. draw_prot_Q86T03, encoded by PIP4P1.
- 50.1993 prot_pool => prot_Q86TP1 in the extracellular. draw_prot_Q86TP1, encoded by PRUNE1.
- 46.277 prot_pool => prot_Q86TX2 in the extracellular. draw_prot_Q86TX2, encoded by ACOT1.
- 87.6602 prot_pool => prot_Q86UE8 in the extracellular. draw_prot_Q86UE8, encoded by TLK2.
- 52.0706 prot_pool => prot_Q86UL3 in the extracellular. draw_prot_Q86UL3, encoded by GPAT4.
- 54.9941 prot_pool => prot_Q86UX6 in the extracellular. draw_prot_Q86UX6, encoded by STK32C.
- 27.1936 prot_pool => prot_Q86UY6 in the extracellular. draw_prot_Q86UY6, encoded by NAA40.
- 63.4192 prot_pool => prot_Q86UY8 in the extracellular. draw_prot_Q86UY8, encoded by NT5DC3.
- 75.1434 prot_pool => prot_Q86V21 in the extracellular. draw_prot_Q86V21, encoded by AACS.
- 35.8909 prot_pool => prot_Q86V86 in the extracellular. draw_prot_Q86V86, encoded by PIM3.
- 20.1087 prot_pool => prot_Q86V88 in the extracellular. draw_prot_Q86V88, encoded by MDP1.
- 63.4708 prot_pool => prot_Q86VD9 in the extracellular. draw_prot_Q86VD9, encoded by PIGZ.
- 70.6821 prot_pool => prot_Q86VQ6 in the extracellular. draw_prot_Q86VQ6, encoded by TXNRD3.
- 49.2072 prot_pool => prot_Q86VZ5 in the extracellular. draw_prot_Q86VZ5, encoded by SGMS1.
- 91.7836 prot_pool => prot_Q86X52 in the extracellular. draw_prot_Q86X52, encoded by CHSY1.
- 35.2483 prot_pool => prot_Q86XE5 in the extracellular. draw_prot_Q86XE5, encoded by HOGA1.
- 21.6198 prot_pool => prot_Q86XF0 in the extracellular. draw_prot_Q86XF0, encoded by DHFR2.
- 32.6948 prot_pool => prot_Q86XI6 in the extracellular. draw_prot_Q86XI6, encoded by PPP1R3B.
- 134.864 prot_pool => prot_Q86XP1 in the extracellular. draw_prot_Q86XP1, encoded by DGKH.
- 58.1398 prot_pool => prot_Q86Y07 in the extracellular. draw_prot_Q86Y07, encoded by VRK2.
- 14.8519 prot_pool => prot_Q86Y39 in the extracellular. draw_prot_Q86Y39, encoded by NDUFA11.
- 52.1128 prot_pool => prot_Q86Y97 in the extracellular. draw_prot_Q86Y97, encoded by KMT5C.
- 44.1283 prot_pool => prot_Q86YH6 in the extracellular. draw_prot_Q86YH6, encoded by PDSS2.
- 27.0304 prot_pool => prot_Q86YN1 in the extracellular. draw_prot_Q86YN1, encoded by DOLPP1.
- 149.623 prot_pool => prot_Q86YV5 in the extracellular. draw_prot_Q86YV5, encoded by PRAG1.
- 130.842 prot_pool => prot_Q86Z02 in the extracellular. draw_prot_Q86Z02, encoded by HIPK1.
- 42.9134 prot_pool => prot_Q8IU85 in the extracellular. draw_prot_Q8IU85, encoded by CAMK1D.
- 64.05 prot_pool => prot_Q8IUC8 in the extracellular. draw_prot_Q8IUC8, encoded by GALNT13.
- 70.86 prot_pool => prot_Q8IUH4 in the extracellular. draw_prot_Q8IUH4, encoded by ZDHHC13.
- 72.6391 prot_pool => prot_Q8IUH5 in the extracellular. draw_prot_Q8IUH5, encoded by ZDHHC17.
- 49.7101 prot_pool => prot_Q8IUZ5 in the extracellular. draw_prot_Q8IUZ5, encoded by PHYKPL.
- 54.7049 prot_pool => prot_Q8IV08 in the extracellular. draw_prot_Q8IV08, encoded by PLD3.
- 52.8808 prot_pool => prot_Q8IV63 in the extracellular. draw_prot_Q8IV63, encoded by VRK3.
- 190.101 prot_pool => prot_Q8IVF5 in the extracellular. draw_prot_Q8IVF5, encoded by TIAM2.
- 46.5379 prot_pool => prot_Q8IVH4 in the extracellular. draw_prot_Q8IVH4, encoded by ENSG00000151611.
- 101.315 prot_pool => prot_Q8IVH8 in the extracellular. draw_prot_Q8IVH8, encoded by MAP4K3.
- 31.3849 prot_pool => prot_Q8IVQ6 in the extracellular. draw_prot_Q8IVQ6, encoded by ZDHHC21.
- 42.9612 prot_pool => prot_Q8IVS2 in the extracellular. draw_prot_Q8IVS2, encoded by MCAT.
- 55.2524 prot_pool => prot_Q8IVS8 in the extracellular. draw_prot_Q8IVS8, encoded by GLYCTK.
- 54.22 prot_pool => prot_Q8IW41 in the extracellular. draw_prot_Q8IW41, encoded by MAPKAPK5.
- 164.899 prot_pool => prot_Q8IWU2 in the extracellular. draw_prot_Q8IWU2, encoded by LMTK2.
- 50.3076 prot_pool => prot_Q8IWW8 in the extracellular. draw_prot_Q8IWW8, encoded by ADHFE1.
- 44.7403 prot_pool => prot_Q8IWX5 in the extracellular. draw_prot_Q8IWX5, encoded by SGPP2.
- 52.2635 prot_pool => prot_Q8IX04 in the extracellular. draw_prot_Q8IX04, encoded by UEVLD.
- 43.1818 prot_pool => prot_Q8IXJ6 in the extracellular. draw_prot_Q8IXJ6, encoded by SIRT2.
- 66.9378 prot_pool => prot_Q8IXK2 in the extracellular. draw_prot_Q8IXK2, encoded by GALNT12.
- 69.508 prot_pool => prot_Q8IXW5 in the extracellular. draw_prot_Q8IXW5, encoded by RPAP2.
- 149.994 prot_pool => prot_Q8IY17 in the extracellular. draw_prot_Q8IY17, encoded by PNPLA6.
- 32.1936 prot_pool => prot_Q8IY26 in the extracellular. draw_prot_Q8IY26, encoded by PLPP6.
- 45.9826 prot_pool => prot_Q8IYP9 in the extracellular. draw_prot_Q8IYP9, encoded by ZDHHC23.
- 112.694 prot_pool => prot_Q8IYT8 in the extracellular. draw_prot_Q8IYT8, encoded by ULK2.
- 85.4668 prot_pool => prot_Q8IZ52 in the extracellular. draw_prot_Q8IZ52, encoded by CHPF.
- 204.963 prot_pool => prot_Q8IZD2 in the extracellular. draw_prot_Q8IZD2, encoded by KMT2E.
- 38.6945 prot_pool => prot_Q8IZL9 in the extracellular. draw_prot_Q8IZL9, encoded by CDK20.
- 53.3881 prot_pool => prot_Q8IZN3 in the extracellular. draw_prot_Q8IZN3, encoded by ZDHHC14.
- 38.087 prot_pool => prot_Q8IZV5 in the extracellular. draw_prot_Q8IZV5, encoded by RDH10.
- 45.8729 prot_pool => prot_Q8N0V5 in the extracellular. draw_prot_Q8N0V5, encoded by GCNT2.
- 117.622 prot_pool => prot_Q8N0W3 in the extracellular. draw_prot_Q8N0W3, encoded by FCSK.
- 37.3591 prot_pool => prot_Q8N0X4 in the extracellular. draw_prot_Q8N0X4, encoded by CLYBL.
- 50.2078 prot_pool => prot_Q8N142 in the extracellular. draw_prot_Q8N142, encoded by ADSS1.
- 93.4875 prot_pool => prot_Q8N1F7 in the extracellular. draw_prot_Q8N1F7, encoded by NUP93.
- 28.2724 prot_pool => prot_Q8N2A8 in the extracellular. draw_prot_Q8N2A8, encoded by PLD6.
- 45.0964 prot_pool => prot_Q8N2K0 in the extracellular. draw_prot_Q8N2K0, encoded by ABHD12.
- 38.4183 prot_pool => prot_Q8N335 in the extracellular. draw_prot_Q8N335, encoded by GPD1L.
- 89.2578 prot_pool => prot_Q8N3E9 in the extracellular. draw_prot_Q8N3E9, encoded by PLCD3.
- 40.9971 prot_pool => prot_Q8N3J5 in the extracellular. draw_prot_Q8N3J5, encoded by PPM1K.
- 63.0737 prot_pool => prot_Q8N428 in the extracellular. draw_prot_Q8N428, encoded by GALNT16.
- 66.6652 prot_pool => prot_Q8N4A0 in the extracellular. draw_prot_Q8N4A0, encoded by GALNT4.
- 149.821 prot_pool => prot_Q8N4C8 in the extracellular. draw_prot_Q8N4C8, encoded by MINK1.
- 28.0809 prot_pool => prot_Q8N4L2 in the extracellular. draw_prot_Q8N4L2, encoded by PIP4P2.
- 40.14 prot_pool => prot_Q8N4Q0 in the extracellular. draw_prot_Q8N4Q0, encoded by PTGR3.
- 25.3011 prot_pool => prot_Q8N4T8 in the extracellular. draw_prot_Q8N4T8, encoded by CBR4.
- 83.605 prot_pool => prot_Q8N568 in the extracellular. draw_prot_Q8N568, encoded by DCLK2.
- 45.7517 prot_pool => prot_Q8N5B7 in the extracellular. draw_prot_Q8N5B7, encoded by CERS5.
- 40.1269 prot_pool => prot_Q8N5D6 in the extracellular. draw_prot_Q8N5D6, encoded by GBGT1.
- 55.735 prot_pool => prot_Q8N5S9 in the extracellular. draw_prot_Q8N5S9, encoded by CAMKK1.
- 47.3513 prot_pool => prot_Q8N5Z0 in the extracellular. draw_prot_Q8N5Z0, encoded by AADAT.
- 62.5715 prot_pool => prot_Q8N6G5 in the extracellular. draw_prot_Q8N6G5, encoded by CSGALNACT2.
- 39.1187 prot_pool => prot_Q8N6T7 in the extracellular. draw_prot_Q8N6T7, encoded by SIRT6.
- 113.656 prot_pool => prot_Q8N961 in the extracellular. draw_prot_Q8N961, encoded by ABTB2.
- 32.8371 prot_pool => prot_Q8N9F0 in the extracellular. draw_prot_Q8N9F0, encoded by ASPNAT.
- 54.4785 prot_pool => prot_Q8NB16 in the extracellular. draw_prot_Q8NB16, encoded by MLKL.
- 129.476 prot_pool => prot_Q8NB49 in the extracellular. draw_prot_Q8NB49, encoded by ATP11C.
- 63.9224 prot_pool => prot_Q8NBE8 in the extracellular. draw_prot_Q8NBE8, encoded by ENSG00000213160.
- 46.1887 prot_pool => prot_Q8NBL1 in the extracellular. draw_prot_Q8NBL1, encoded by POGLUT1.
- 38.9633 prot_pool => prot_Q8NBM4 in the extracellular. draw_prot_Q8NBM4, encoded by UBAC2.
- 35.9319 prot_pool => prot_Q8NBN7 in the extracellular. draw_prot_Q8NBN7, encoded by RDH13.
- 32.9354 prot_pool => prot_Q8NBQ5 in the extracellular. draw_prot_Q8NBQ5, encoded by HSD17B11.
- 47.1509 prot_pool => prot_Q8NBX0 in the extracellular. draw_prot_Q8NBX0, encoded by SCCPDH.
- 47.5763 prot_pool => prot_Q8NBZ7 in the extracellular. draw_prot_Q8NBZ7, encoded by UXS1.
- 46.6573 prot_pool => prot_Q8NCC3 in the extracellular. draw_prot_Q8NCC3, encoded by PLA2G15.
- 72.2028 prot_pool => prot_Q8NCE2 in the extracellular. draw_prot_Q8NCE2, encoded by MTMR14.
- 73.7317 prot_pool => prot_Q8NCG7 in the extracellular. draw_prot_Q8NCG7, encoded by DAGLB.
- 42.9969 prot_pool => prot_Q8NCH0 in the extracellular. draw_prot_Q8NCH0, encoded by CHST14.
- 49.6935 prot_pool => prot_Q8NCJ5 in the extracellular. draw_prot_Q8NCJ5, encoded by SPRYD3.
- 56.7031 prot_pool => prot_Q8NCR0 in the extracellular. draw_prot_Q8NCR0, encoded by B3GALNT2.
- 68.9183 prot_pool => prot_Q8NCW6 in the extracellular. draw_prot_Q8NCW6, encoded by GALNT11.
- 65.358 prot_pool => prot_Q8NE62 in the extracellular. draw_prot_Q8NE62, encoded by CHDH.
- 29.4841 prot_pool => prot_Q8NEB5 in the extracellular. draw_prot_Q8NEB5, encoded by PLPP5.
- 101.548 prot_pool => prot_Q8NEB9 in the extracellular. draw_prot_Q8NEB9, encoded by PIK3C3.
- 21.0664 prot_pool => prot_Q8NEJ0 in the extracellular. draw_prot_Q8NEJ0, encoded by DUSP18.
- 186.206 prot_pool => prot_Q8NEV4 in the extracellular. draw_prot_Q8NEV4, encoded by MYO3A.
- 541.367 prot_pool => prot_Q8NEZ4 in the extracellular. draw_prot_Q8NEZ4, encoded by KMT2C.
- 59.151 prot_pool => prot_Q8NF37 in the extracellular. draw_prot_Q8NF37, encoded by LPCAT1.
- 65.265 prot_pool => prot_Q8NFF5 in the extracellular. draw_prot_Q8NFF5, encoded by FLAD1.
- 42.1504 prot_pool => prot_Q8NFH3 in the extracellular. draw_prot_Q8NFH3, encoded by NUP43.
- 36.7072 prot_pool => prot_Q8NFH4 in the extracellular. draw_prot_Q8NFH4, encoded by NUP37.
- 34.7737 prot_pool => prot_Q8NFH5 in the extracellular. draw_prot_Q8NFH5, encoded by NUP35.
- 83.9861 prot_pool => prot_Q8NFI3 in the extracellular. draw_prot_Q8NFI3, encoded by ENGASE.
- 47.2212 prot_pool => prot_Q8NFU5 in the extracellular. draw_prot_Q8NFU5, encoded by IPMK.
- 48.3788 prot_pool => prot_Q8NFW8 in the extracellular. draw_prot_Q8NFW8, encoded by CMAS.
- 74.1916 prot_pool => prot_Q8NG66 in the extracellular. draw_prot_Q8NG66, encoded by NEK11.
- 42.2797 prot_pool => prot_Q8NHU3 in the extracellular. draw_prot_Q8NHU3, encoded by SGMS2.
- 46.5459 prot_pool => prot_Q8TAS1 in the extracellular. draw_prot_Q8TAS1, encoded by UHMK1.
- 27.8128 prot_pool => prot_Q8TBE9 in the extracellular. draw_prot_Q8TBE9, encoded by NANP.
- 28.7883 prot_pool => prot_Q8TBF5 in the extracellular. draw_prot_Q8TBF5, encoded by PIGX.
- 47.2994 prot_pool => prot_Q8TBX8 in the extracellular. draw_prot_Q8TBX8, encoded by PIP4K2C.
- 35.3859 prot_pool => prot_Q8TC12 in the extracellular. draw_prot_Q8TC12, encoded by RDH11.
- 23.3826 prot_pool => prot_Q8TCD5 in the extracellular. draw_prot_Q8TCD5, encoded by NT5C.
- 27.7686 prot_pool => prot_Q8TCD6 in the extracellular. draw_prot_Q8TCD6, encoded by PHOSPHO2.
- 54.7437 prot_pool => prot_Q8TCG2 in the extracellular. draw_prot_Q8TCG2, encoded by PI4K2B.
- 90.9883 prot_pool => prot_Q8TCG5 in the extracellular. draw_prot_Q8TCG5, encoded by CPT1C.
- 93.6733 prot_pool => prot_Q8TCJ2 in the extracellular. draw_prot_Q8TCJ2, encoded by STT3B.
- 59.9769 prot_pool => prot_Q8TCT0 in the extracellular. draw_prot_Q8TCT0, encoded by CERK.
- 59.832 prot_pool => prot_Q8TD08 in the extracellular. draw_prot_Q8TD08, encoded by MAPK15.
- 107.167 prot_pool => prot_Q8TD19 in the extracellular. draw_prot_Q8TD19, encoded by NEK9.
- 57.9031 prot_pool => prot_Q8TD30 in the extracellular. draw_prot_Q8TD30, encoded by GPT2.
- 31.0843 prot_pool => prot_Q8TDQ7 in the extracellular. draw_prot_Q8TDQ7, encoded by GNPDA2.
- 58.051 prot_pool => prot_Q8TDR2 in the extracellular. draw_prot_Q8TDR2, encoded by STK35.
- 61.2937 prot_pool => prot_Q8TDX6 in the extracellular. draw_prot_Q8TDX6, encoded by CSGALNACT1.
- 34.5507 prot_pool => prot_Q8TDX7 in the extracellular. draw_prot_Q8TDX7, encoded by NEK7.
- 64.3388 prot_pool => prot_Q8TE04 in the extracellular. draw_prot_Q8TE04, encoded by PANK1.
- 72.9951 prot_pool => prot_Q8TE77 in the extracellular. draw_prot_Q8TE77, encoded by SSH3.
- 55.2394 prot_pool => prot_Q8TE99 in the extracellular. draw_prot_Q8TE99, encoded by PXYLP1.
- 23.8807 prot_pool => prot_Q8TED1 in the extracellular. draw_prot_Q8TED1, encoded by GPX8.
- 184.852 prot_pool => prot_Q8TEK3 in the extracellular. draw_prot_Q8TEK3, encoded by DOT1L.
- 205.11 prot_pool => prot_Q8TEM1 in the extracellular. draw_prot_Q8TEM1, encoded by NUP210.
- 118.698 prot_pool => prot_Q8TEQ8 in the extracellular. draw_prot_Q8TEQ8, encoded by PIGO.
- 104.333 prot_pool => prot_Q8TET4 in the extracellular. draw_prot_Q8TET4, encoded by GANC.
- 9.0774 prot_pool => prot_Q8TF08 in the extracellular. draw_prot_Q8TF08, encoded by COX7B2.
- 39.0953 prot_pool => prot_Q8WTS1 in the extracellular. draw_prot_Q8WTS1, encoded by ABHD5.
- 40.7203 prot_pool => prot_Q8WTS6 in the extracellular. draw_prot_Q8WTS6, encoded by ENSG00000145391.
- 54.8181 prot_pool => prot_Q8WTX9 in the extracellular. draw_prot_Q8WTX9, encoded by ZDHHC1.
- 45.0966 prot_pool => prot_Q8WUD6 in the extracellular. draw_prot_Q8WUD6, encoded by CHPT1.
- 22.8434 prot_pool => prot_Q8WUK0 in the extracellular. draw_prot_Q8WUK0, encoded by PTPMT1.
- 128.978 prot_pool => prot_Q8WUM0 in the extracellular. draw_prot_Q8WUM0, encoded by NUP133.
- 21.6503 prot_pool => prot_Q8WUY8 in the extracellular. draw_prot_Q8WUY8, encoded by NAT14.
- 53.7894 prot_pool => prot_Q8WVB3 in the extracellular. draw_prot_Q8WVB3, encoded by HEXD.
- 44.8391 prot_pool => prot_Q8WVQ1 in the extracellular. draw_prot_Q8WVQ1, encoded by CANT1.
- 59.3561 prot_pool => prot_Q8WVX9 in the extracellular. draw_prot_Q8WVX9, encoded by FAR1.
- 36.8042 prot_pool => prot_Q8WVY7 in the extracellular. draw_prot_Q8WVY7, encoded by UBLCP1.
- 85.8373 prot_pool => prot_Q8WXE1 in the extracellular. draw_prot_Q8WXE1, encoded by ENSG00000164053.
- 115.51 prot_pool => prot_Q8WYL5 in the extracellular. draw_prot_Q8WYL5, encoded by SSH1.
- 252.496 prot_pool => prot_Q8WYP5 in the extracellular. draw_prot_Q8WYP5, encoded by AHCTF1.
- 32.1547 prot_pool => prot_Q8WZ04 in the extracellular. draw_prot_Q8WZ04, encoded by LRRC51.
- 75.2513 prot_pool => prot_Q8WZA1 in the extracellular. draw_prot_Q8WZA1, encoded by POMGNT1.
- 26.9736 prot_pool => prot_Q92506 in the extracellular. draw_prot_Q92506, encoded by HSD17B8.
- 65.0558 prot_pool => prot_Q92521 in the extracellular. draw_prot_Q92521, encoded by PIGB.
- 87.8005 prot_pool => prot_Q92523 in the extracellular. draw_prot_Q92523, encoded by CPT1B.
- 33.5822 prot_pool => prot_Q92535 in the extracellular. draw_prot_Q92535, encoded by PIGC.
- 99.3984 prot_pool => prot_Q92539 in the extracellular. draw_prot_Q92539, encoded by LPIN2.
- 50.2352 prot_pool => prot_Q92551 in the extracellular. draw_prot_Q92551, encoded by IP6K1.
- 103.634 prot_pool => prot_Q92562 in the extracellular. draw_prot_Q92562, encoded by FIG4.
- 54.4478 prot_pool => prot_Q92569 in the extracellular. draw_prot_Q92569, encoded by PIK3R3.
- 43.0889 prot_pool => prot_Q92604 in the extracellular. draw_prot_Q92604, encoded by LPGAT1.
- 227.92 prot_pool => prot_Q92621 in the extracellular. draw_prot_Q92621, encoded by NUP205.
- 165.273 prot_pool => prot_Q92626 in the extracellular. draw_prot_Q92626, encoded by PXDN.
- 66.6512 prot_pool => prot_Q92630 in the extracellular. draw_prot_Q92630, encoded by DYRK2.
- 45.2514 prot_pool => prot_Q92643 in the extracellular. draw_prot_Q92643, encoded by PIGK.
- 50.126 prot_pool => prot_Q92685 in the extracellular. draw_prot_Q92685, encoded by ALG3.
- 162.422 prot_pool => prot_Q92729 in the extracellular. draw_prot_Q92729, encoded by PTPRU.
- 34.9786 prot_pool => prot_Q92781 in the extracellular. draw_prot_Q92781, encoded by RDH5.
- 85.2702 prot_pool => prot_Q92800 in the extracellular. draw_prot_Q92800, encoded by EZH1.
- 35.9639 prot_pool => prot_Q92820 in the extracellular. draw_prot_Q92820, encoded by GGH.
- 133.291 prot_pool => prot_Q92835 in the extracellular. draw_prot_Q92835, encoded by INPP5D.
- 29.7464 prot_pool => prot_Q92871 in the extracellular. draw_prot_Q92871, encoded by PMM1.
- 48.1268 prot_pool => prot_Q92947 in the extracellular. draw_prot_Q92947, encoded by GCDH.
- 31.4452 prot_pool => prot_Q93015 in the extracellular. draw_prot_Q93015, encoded by NAA80.
- 96.4116 prot_pool => prot_Q93050 in the extracellular. draw_prot_Q93050, encoded by ATP6V0A1.
- 82.2538 prot_pool => prot_Q93063 in the extracellular. draw_prot_Q93063, encoded by EXT2.
- 19.8149 prot_pool => prot_Q93096 in the extracellular. draw_prot_Q93096, encoded by PTP4A1.
- 49.9633 prot_pool => prot_Q93099 in the extracellular. draw_prot_Q93099, encoded by HGD.
- 113.735 prot_pool => prot_Q969F9 in the extracellular. draw_prot_Q969F9, encoded by HPS3.
- 17.6229 prot_pool => prot_Q969G6 in the extracellular. draw_prot_Q969G6, encoded by RFK.
- 23.772 prot_pool => prot_Q969K7 in the extracellular. draw_prot_Q969K7, encoded by TMEM54.
- 65.699 prot_pool => prot_Q969N2 in the extracellular. draw_prot_Q969N2, encoded by PIGT.
- 86.5999 prot_pool => prot_Q969S9 in the extracellular. draw_prot_Q969S9, encoded by GFM2.
- 34.3891 prot_pool => prot_Q969T7 in the extracellular. draw_prot_Q969T7, encoded by NT5C3B.
- 43.6329 prot_pool => prot_Q969W1 in the extracellular. draw_prot_Q969W1, encoded by ZDHHC16.
- 38.0674 prot_pool => prot_Q969X2 in the extracellular. draw_prot_Q969X2, encoded by ST6GALNAC6.
- 26.0743 prot_pool => prot_Q96A05 in the extracellular. draw_prot_Q96A05, encoded by ATP6V1E2.
- 34.6769 prot_pool => prot_Q96AB6 in the extracellular. draw_prot_Q96AB6, encoded by NTAN1.
- 55.3156 prot_pool => prot_Q96AD5 in the extracellular. draw_prot_Q96AD5, encoded by PNPLA2.
- 24.9276 prot_pool => prot_Q96AT9 in the extracellular. draw_prot_Q96AT9, encoded by RPE.
- 57.1075 prot_pool => prot_Q96BR1 in the extracellular. draw_prot_Q96BR1, encoded by SGK3.
- 59.9926 prot_pool => prot_Q96C11 in the extracellular. draw_prot_Q96C11, encoded by FGGY.
- 37.765 prot_pool => prot_Q96C23 in the extracellular. draw_prot_Q96C23, encoded by GALM.
- 33.637 prot_pool => prot_Q96C36 in the extracellular. draw_prot_Q96C36, encoded by PYCR2.
- 142.441 prot_pool => prot_Q96C45 in the extracellular. draw_prot_Q96C45, encoded by ULK4.
- 22.395 prot_pool => prot_Q96CD2 in the extracellular. draw_prot_Q96CD2, encoded by PPCDC.
- 68.1242 prot_pool => prot_Q96CM8 in the extracellular. draw_prot_Q96CM8, encoded by ACSF2.
- 75.2068 prot_pool => prot_Q96DU7 in the extracellular. draw_prot_Q96DU7, encoded by ITPKC.
- 81.6805 prot_pool => prot_Q96EB6 in the extracellular. draw_prot_Q96EB6, encoded by SIRT1.
- 39.6483 prot_pool => prot_Q96EE3 in the extracellular. draw_prot_Q96EE3, encoded by SEH1L.
- 20.7488 prot_pool => prot_Q96EK6 in the extracellular. draw_prot_Q96EK6, encoded by GNPNAT1.
- 36.3816 prot_pool => prot_Q96EU7 in the extracellular. draw_prot_Q96EU7, encoded by C1GALT1C1.
- 27.388 prot_pool => prot_Q96EY8 in the extracellular. draw_prot_Q96EY8, encoded by MMAB.
- 19.1549 prot_pool => prot_Q96F10 in the extracellular. draw_prot_Q96F10, encoded by SAT2.
- 24.1504 prot_pool => prot_Q96F25 in the extracellular. draw_prot_Q96F25, encoded by ALG14.
- 68.2826 prot_pool => prot_Q96G03 in the extracellular. draw_prot_Q96G03, encoded by PGM2.
- 44.8757 prot_pool => prot_Q96G23 in the extracellular. draw_prot_Q96G23, encoded by CERS2.
- 34.674 prot_pool => prot_Q96GA7 in the extracellular. draw_prot_Q96GA7, encoded by SDSL.
- 31.698 prot_pool => prot_Q96GD0 in the extracellular. draw_prot_Q96GD0, encoded by PDXP.
- 39.3103 prot_pool => prot_Q96GD4 in the extracellular. draw_prot_Q96GD4, encoded by AURKB.
- 36.8797 prot_pool => prot_Q96GM1 in the extracellular. draw_prot_Q96GM1, encoded by PLPPR2.
- 92.4788 prot_pool => prot_Q96GP6 in the extracellular. draw_prot_Q96GP6, encoded by SCARF2.
- 30.8127 prot_pool => prot_Q96GR4 in the extracellular. draw_prot_Q96GR4, encoded by ZDHHC12.
- 97.3183 prot_pool => prot_Q96GX5 in the extracellular. draw_prot_Q96GX5, encoded by MASTL.
- 27.125 prot_pool => prot_Q96GX9 in the extracellular. draw_prot_Q96GX9, encoded by APIP.
- 40.489 prot_pool => prot_Q96H96 in the extracellular. draw_prot_Q96H96, encoded by COQ2.
- 127.72 prot_pool => prot_Q96HA1 in the extracellular. draw_prot_Q96HA1, encoded by POM121.
- 23.6794 prot_pool => prot_Q96HA8 in the extracellular. draw_prot_Q96HA8, encoded by NTAQ1.
- 66.7206 prot_pool => prot_Q96HN2 in the extracellular. draw_prot_Q96HN2, encoded by AHCYL2.
- 32.0043 prot_pool => prot_Q96HS1 in the extracellular. draw_prot_Q96HS1, encoded by PGAM5.
- 103.076 prot_pool => prot_Q96HY7 in the extracellular. draw_prot_Q96HY7, encoded by DHTKD1.
- 48.1484 prot_pool => prot_Q96I15 in the extracellular. draw_prot_Q96I15, encoded by SCLY.
- 12.6546 prot_pool => prot_Q96I23 in the extracellular. draw_prot_Q96I23, encoded by PYURF.
- 46.5101 prot_pool => prot_Q96I99 in the extracellular. draw_prot_Q96I99, encoded by SUCLG2.
- 46.2908 prot_pool => prot_Q96IJ6 in the extracellular. draw_prot_Q96IJ6, encoded by GMPPA.
- 39.0012 prot_pool => prot_Q96IV6 in the extracellular. draw_prot_Q96IV6, encoded by FAXDC2.
- 6.45747 prot_pool => prot_Q96IX5 in the extracellular. draw_prot_Q96IX5, encoded by ATP5MK.
- 134.739 prot_pool => prot_Q96J92 in the extracellular. draw_prot_Q96J92, encoded by WNK4.
- 60.1575 prot_pool => prot_Q96JF0 in the extracellular. draw_prot_Q96JF0, encoded by ST6GAL2.
- 59.4379 prot_pool => prot_Q96K12 in the extracellular. draw_prot_Q96K12, encoded by FAR2.
- 36.0847 prot_pool => prot_Q96KB5 in the extracellular. draw_prot_Q96KB5, encoded by PBK.
- 20.0099 prot_pool => prot_Q96KJ9 in the extracellular. draw_prot_Q96KJ9, encoded by COX4I2.
- 52.8779 prot_pool => prot_Q96KP4 in the extracellular. draw_prot_Q96KP4, encoded by CNDP2.
- 132.37 prot_pool => prot_Q96KQ7 in the extracellular. draw_prot_Q96KQ7, encoded by EHMT2.
- 82.5191 prot_pool => prot_Q96L34 in the extracellular. draw_prot_Q96L34, encoded by MARK4.
- 37.1375 prot_pool => prot_Q96L58 in the extracellular. draw_prot_Q96L58, encoded by B3GALT6.
- 296.65 prot_pool => prot_Q96L73 in the extracellular. draw_prot_Q96L73, encoded by NSD1.
- 59.9548 prot_pool => prot_Q96M60 in the extracellular. draw_prot_Q96M60, encoded by FAM227B.
- 30.3744 prot_pool => prot_Q96MI6 in the extracellular. draw_prot_Q96MI6, encoded by PPM1M.
- 52.7646 prot_pool => prot_Q96N66 in the extracellular. draw_prot_Q96N66, encoded by MBOAT7.
- 46.4161 prot_pool => prot_Q96PC2 in the extracellular. draw_prot_Q96PC2, encoded by IP6K3.
- 109.955 prot_pool => prot_Q96PE3 in the extracellular. draw_prot_Q96PE3, encoded by INPP4A.
- 18.7487 prot_pool => prot_Q96PE7 in the extracellular. draw_prot_Q96PE7, encoded by MCEE.
- 142.827 prot_pool => prot_Q96PY6 in the extracellular. draw_prot_Q96PY6, encoded by NEK1.
- 50.127 prot_pool => prot_Q96Q11 in the extracellular. draw_prot_Q96Q11, encoded by TRNT1.
- 410.497 prot_pool => prot_Q96Q15 in the extracellular. draw_prot_Q96Q15, encoded by SMG1.
- 142.928 prot_pool => prot_Q96RG2 in the extracellular. draw_prot_Q96RG2, encoded by PASK.
- 83.4707 prot_pool => prot_Q96RP9 in the extracellular. draw_prot_Q96RP9, encoded by GFM1.
- 80.4723 prot_pool => prot_Q96RQ3 in the extracellular. draw_prot_Q96RQ3, encoded by MCCC1.
- 62.8805 prot_pool => prot_Q96RQ9 in the extracellular. draw_prot_Q96RQ9, encoded by IL4I1.
- 64.7455 prot_pool => prot_Q96RR4 in the extracellular. draw_prot_Q96RR4, encoded by CAMKK2.
- 39.5775 prot_pool => prot_Q96RU7 in the extracellular. draw_prot_Q96RU7, encoded by TRIB3.
- 118.681 prot_pool => prot_Q96S38 in the extracellular. draw_prot_Q96S38, encoded by RPS6KC1.
- 28.1602 prot_pool => prot_Q96S44 in the extracellular. draw_prot_Q96S44, encoded by TP53RK.
- 61.6558 prot_pool => prot_Q96S52 in the extracellular. draw_prot_Q96S52, encoded by PIGS.
- 74.3239 prot_pool => prot_Q96SB4 in the extracellular. draw_prot_Q96SB4, encoded by SRPK1.
- 55.8162 prot_pool => prot_Q96SQ9 in the extracellular. draw_prot_Q96SQ9, encoded by CYP2S1.
- 29.7508 prot_pool => prot_Q96SZ5 in the extracellular. draw_prot_Q96SZ5, encoded by ADO.
- 28.3214 prot_pool => prot_Q96T66 in the extracellular. draw_prot_Q96T66, encoded by NMNAT3.
- 81.8933 prot_pool => prot_Q96T68 in the extracellular. draw_prot_Q96T68, encoded by SETDB2.
- 66.8958 prot_pool => prot_Q99259 in the extracellular. draw_prot_Q99259, encoded by GAD1.
- 76.8263 prot_pool => prot_Q99424 in the extracellular. draw_prot_Q99424, encoded by ACOX2.
- 21.4061 prot_pool => prot_Q99437 in the extracellular. draw_prot_Q99437, encoded by ATP6V0B.
- 43.835 prot_pool => prot_Q99447 in the extracellular. draw_prot_Q99447, encoded by PCYT2.
- 44.035 prot_pool => prot_Q99487 in the extracellular. draw_prot_Q99487, encoded by PAFAH2.
- 62.6623 prot_pool => prot_Q99504 in the extracellular. draw_prot_Q99504, encoded by EYA3.
- 45.467 prot_pool => prot_Q99519 in the extracellular. draw_prot_Q99519, encoded by NEU1.
- 49.4107 prot_pool => prot_Q99538 in the extracellular. draw_prot_Q99538, encoded by LGMN.
- 104.041 prot_pool => prot_Q99558 in the extracellular. draw_prot_Q99558, encoded by MAP3K14.
- 83.5412 prot_pool => prot_Q99567 in the extracellular. draw_prot_Q99567, encoded by NUP88.
- 153.102 prot_pool => prot_Q99570 in the extracellular. draw_prot_Q99570, encoded by PIK3R4.
- 42.5471 prot_pool => prot_Q99638 in the extracellular. draw_prot_Q99638, encoded by RAD9A.
- 54.5212 prot_pool => prot_Q99640 in the extracellular. draw_prot_Q99640, encoded by PKMYT1.
- 18.6101 prot_pool => prot_Q99643 in the extracellular. draw_prot_Q99643, encoded by SDHC.
- 154.535 prot_pool => prot_Q99683 in the extracellular. draw_prot_Q99683, encoded by MAP3K5.
- 33.2612 prot_pool => prot_Q99685 in the extracellular. draw_prot_Q99685, encoded by MGLL.
- 140.526 prot_pool => prot_Q99707 in the extracellular. draw_prot_Q99707, encoded by MTR.
- 26.9229 prot_pool => prot_Q99714 in the extracellular. draw_prot_Q99714, encoded by HSD17B10.
- 91.7902 prot_pool => prot_Q99743 in the extracellular. draw_prot_Q99743, encoded by NPAS2.
- 62.6328 prot_pool => prot_Q99755 in the extracellular. draw_prot_Q99755, encoded by PIP5K1A.
- 18.3831 prot_pool => prot_Q99757 in the extracellular. draw_prot_Q99757, encoded by TXN2.
- 70.8973 prot_pool => prot_Q99759 in the extracellular. draw_prot_Q99759, encoded by MAP3K3.
- 85.4246 prot_pool => prot_Q99798 in the extracellular. draw_prot_Q99798, encoded by ACO2.
- 24.2769 prot_pool => prot_Q99807 in the extracellular. draw_prot_Q99807, encoded by COQ7.
- 31.7163 prot_pool => prot_Q99943 in the extracellular. draw_prot_Q99943, encoded by AGPAT1.
- 50.4821 prot_pool => prot_Q99952 in the extracellular. draw_prot_Q99952, encoded by PTPN18.
- 45.4755 prot_pool => prot_Q99986 in the extracellular. draw_prot_Q99986, encoded by VRK1.
- 48.7638 prot_pool => prot_Q99999 in the extracellular. draw_prot_Q99999, encoded by GAL3ST1.
- 28.3172 prot_pool => prot_Q9BPX1 in the extracellular. draw_prot_Q9BPX1, encoded by HSD17B14.
- 30.6208 prot_pool => prot_Q9BQ50 in the extracellular. draw_prot_Q9BQ50, encoded by TREX2.
- 35.5048 prot_pool => prot_Q9BQ69 in the extracellular. draw_prot_Q9BQ69, encoded by MACROD1.
- 148.853 prot_pool => prot_Q9BQG0 in the extracellular. draw_prot_Q9BQG0, encoded by MYBBP1A.
- 52.0753 prot_pool => prot_Q9BQG2 in the extracellular. draw_prot_Q9BQG2, encoded by NUDT12.
- 71.1057 prot_pool => prot_Q9BQI3 in the extracellular. draw_prot_Q9BQI3, encoded by EIF2AK1.
- 93.6136 prot_pool => prot_Q9BQK8 in the extracellular. draw_prot_Q9BQK8, encoded by LPIN3.
- 84.0819 prot_pool => prot_Q9BRB3 in the extracellular. draw_prot_Q9BRB3, encoded by PIGQ.
- 54.0884 prot_pool => prot_Q9BRR6 in the extracellular. draw_prot_Q9BRR6, encoded by ADPGK.
- 65.5823 prot_pool => prot_Q9BRS2 in the extracellular. draw_prot_Q9BRS2, encoded by RIOK1.